One subsystem of AGORA2 Enterococcus faecium Com12, a genome-scale metabolic model of Enterococcus faecium Com12, version 2.01: 18 reactions and 3 genes.

1. Hydrolysis of L-alanyl-L-aspartate, EC 3.4.11.23
   L-alanyl-L-aspartate + H2O ⇌ L-alanine + L-aspartate  (cytosol)
   Genes: EFVG_RS14825 or EFVG_RS15070 or EFVG_RS13135

2. Hydrolysis of L-alanyl-L-glutamine, EC 3.4.11.23
   L-alanyl-L-glutamine + H2O ⇌ L-alanine + L-glutamine  (cytosol)
   Genes: EFVG_RS14825 or EFVG_RS15070 or EFVG_RS13135

3. Hydrolysis of L-alanyl-L-glutamate, EC 3.4.11.23
   L-alanyl-L-glutamate + H2O ⇌ L-alanine + L-glutamate  (cytosol)
   Genes: EFVG_RS14825 or EFVG_RS15070 or EFVG_RS13135

4. Hydrolysis of L-alanylglycine, EC 3.4.11.23
   L-alanylglycine + H2O ⇌ L-alanine + Glycine  (cytosol)
   Genes: EFVG_RS14825 or EFVG_RS15070 or EFVG_RS13135

5. Hydrolysis of L-alanyl-L-histidine, EC 3.4.11.23
   L-alanyl-L-histidine + H2O ⇌ L-alanine + L-histidine  (cytosol)
   Genes: EFVG_RS14825 or EFVG_RS15070 or EFVG_RS13135

6. Hydrolysis of L-alanyl-L-leucine, EC 3.4.11.23
   L-alanyl-L-leucine + H2O ⇌ L-alanine + L-leucine  (cytosol)
   Genes: EFVG_RS14825 or EFVG_RS15070 or EFVG_RS13135

7. Hydrolysis of L-alanyl-L-threonine, EC 3.4.11.23
   L-alanyl-L-threonine + H2O ⇌ L-alanine + L-threonine  (cytosol)
   Genes: EFVG_RS14825 or EFVG_RS15070 or EFVG_RS13135

8. Hydrolysis of L-methionyl-L-alanine, EC 3.4.11.23
   H2O + L-methionyl-L-alanine ⇌ L-alanine + L-methionine  (cytosol)
   Genes: EFVG_RS14825 or EFVG_RS15070 or EFVG_RS13135

9. Hydrolysis of Glycyl-L-methionine, EC 3.4.11.23
   Glycyl-L-methionine + H2O ⇌ Glycine + L-methionine  (cytosol)
   Genes: EFVG_RS14825 or EFVG_RS15070 or EFVG_RS13135

10. Hydrolysis of Glycyl-L-asparagine, EC 3.4.11.23
   Glycyl-L-asparagine + H2O ⇌ L-asparagine + Glycine  (cytosol)
   Genes: EFVG_RS14825 or EFVG_RS15070 or EFVG_RS13135

11. Hydrolysis of Glycyl-L-aspartate, EC 3.4.11.23
   Glycyl-L-aspartate + H2O ⇌ L-aspartate + Glycine  (cytosol)
   Genes: EFVG_RS14825 or EFVG_RS15070 or EFVG_RS13135

12. Hydrolysis of Glycyl-L-glutamine, EC 3.4.11.23
   Glycyl-L-glutamine + H2O ⇌ L-glutamine + Glycine  (cytosol)
   Genes: EFVG_RS14825 or EFVG_RS15070 or EFVG_RS13135

13. Hydrolysis of Glycyl-L-glutamate, EC 3.4.11.23
   Glycyl-L-glutamate + H2O ⇌ L-glutamate + Glycine  (cytosol)
   Genes: EFVG_RS14825 or EFVG_RS15070 or EFVG_RS13135

14. Hydrolysis of Glycylleucine, EC 3.4.11.2
   Glycylleucine + H2O ⇌ Glycine + L-leucine  (cytosol)
   Genes: EFVG_RS14825 or EFVG_RS15070 or EFVG_RS13135

15. Hydrolysis of Glycylphenylalanine, EC 3.4.11.2
   Glycylphenylalanine + H2O ⇌ Glycine + L-phenylalanine  (cytosol)
   Genes: EFVG_RS14825 or EFVG_RS15070 or EFVG_RS13135

16. Hydrolysis of Prolylglycine, EC 3.4.13.18
   Glycylproline + H2O ⇌ Glycine + L-proline  (cytosol)
   Genes: EFVG_RS14825 or EFVG_RS15070 or EFVG_RS13135

17. Hydrolysis of Glycyl-L-tyrosine, EC 3.4.11.23
   Glycyl-L-tyrosine + H2O ⇌ Glycine + L-tyrosine  (cytosol)
   Genes: EFVG_RS14825 or EFVG_RS15070 or EFVG_RS13135

18. Gly-Cys aminopeptidase
   Gly-Cys + H2O → L-cysteine + Glycine  (cytosol)
   Genes: EFVG_RS14825 or EFVG_RS15070 or EFVG_RS13135

Subsystem: Peptide metabolism